GCF_003149285.1 (pascalaldo/bigg_models_data): Alternate Carbon and Nitrogen source, Dipeptide Metabolism
Organism: an organism or community that the file does not name
5 reactions and 1 gene.
The model file names no subsystems; reactions are grouped by the subsystem or pathway that their identifiers have in BiGG, VMH, KEGG or MetaCyc, so a group may be only a fragment of its pathway.

reaction | equation | compartment | EC | gene rule | PMID
Beta Alaninamide amidohydrolase | Beta Alaninamide + H2O -> Beta-Alanine + Ammonium | cytosol | - | CLOINNGCF_003149285_02865 | -
Beta alanine L alanine dipeptidase | Beta alanylL alanine + H2O -> D-Alanine + L-Alanine | cytosol | - | CLOINNGCF_003149285_02865 | -
Beta alanine beta alanine dipeptidase | Beta alanyl beta alanine + H2O -> 2 D-Alanine | cytosol | - | CLOINNGCF_003149285_02865 | -
Beta alanine L glycine dipeptidase | Beta alanylL glycine + H2O -> D-Alanine + Glycine | cytosol | - | CLOINNGCF_003149285_02865 | -
Beta alanine L leucine dipeptidase | Beta alanylL leucine + H2O -> D-Alanine + L-Leucine | cytosol | - | CLOINNGCF_003149285_02865 | -